Pentose and glucuronate interconversions in an organism or community that the file does not name
Subsystem of Shewanella_sp_A9_bc55_testmultiplegenomes (TheMEMOLab/SalmonMicrobialGenomeAtlas_SMGA), a genome-scale metabolic model of an organism or community that the file does not name. It holds 3 reactions and 4 genes.
The model file names no subsystems; reactions are grouped by the subsystem or pathway that their identifiers have in BiGG, VMH, KEGG or MetaCyc, so a group may be only a fragment of its pathway.

1. 2 5 dioxopentanoate NADP plus 5 oxidoreductase (R_rxn00196), EC 1.2.1.26, 1.2.1.3
   H2O + NADP+ + 2 5 Dioxopentanoate => 2 H+ + NADPH + 2-Oxoglutarate  (cytosol)
   Genes: Shewanella_sp._A9_bc55__testmultiplegenomes.RAST.CDS.905

2. UTP alpha D glucose 1 phosphate uridylyltransferase (R_rxn00213), EC 2.7.7.9
   UTP + D-Glucose 1-phosphate => Diphosphate + UDPglucose  (cytosol)
   Genes: Shewanella_sp._A9_bc55__testmultiplegenomes.RAST.CDS.4655 or Shewanella_sp._A9_bc55__testmultiplegenomes.RAST.CDS.4631

3. UDP glucose NAD plus 6 oxidoreductase (R_rxn00211), EC 1.1.1.22
   H2O + 2 NAD+ + UDPglucose <=> 3 H+ + 2 NADH + UDP-D-glucuronate  (cytosol)
   Genes: Shewanella_sp._A9_bc55__testmultiplegenomes.RAST.CDS.4629